One subsystem of 455434.6 (emmamglass/PATHGENN), a genome-scale metabolic model of Treponema pallidum subsp. pallidum SS14: 3 reactions and 3 genes.
The model file names no subsystems; reactions are grouped by the subsystem or pathway that their identifiers have in BiGG, VMH, KEGG or MetaCyc, so a group may be only a fragment of its pathway.
Identifiers like sbr:SY1_23010 are KEGG genes, often of other species, which seem to stand in for this genome's matching genes.

1. ATP:riboflavin 5'-phosphotransferase, EC 2.7.1.26
   Riboflavin + ATP <=> FMN + ADP  (cytosol)
   Genes: sbr:SY1_23010 or tpa:TP_0888

2. ATP:FMN adenylyltransferase, EC 2.7.7.2
   ATP + FMN => FAD + PPi  (cytosol)
   Genes: sbr:SY1_23010 or tpa:TP_0888

3. 5-amino-6-(5-phosphoribitylamino)uracil phosphatase, EC 3.1.3.-, 3.1.3.104
   5-Amino-6--5-phosphoribitylaminouracil + H2O => 4--1-D-Ribitylamino-5-aminouracil + Phosphate  (cytosol)
   Genes: bao:BAMF_3424

Subsystem: Riboflavin metabolism